Rhizobium_leguminosarum_bv._viciae_3841_SEED_model (yw595/SEED): Folate Biosynthesis
Organism: Rhizobium johnstonii 3841
19 reactions and 13 genes.

1. 2-Amino-4-hydroxy-6-(D-erythro-1,2,3-trihydroxypropyl)-7,8- (rxn02504), EC 4.1.2.25
   Dihydroneopterin <-> Glycolaldehyde + 6-hydroxymethyl dihydropterin  (cytosol)
   Genes: peg.2740

2. ATP:2-amino-4-hydroxy-6-hydroxymethyl-7,8-dihydropteridine (rxn02503), EC 2.7.6.3
   ATP + 6-hydroxymethyl dihydropterin <-> AMP + 2-Amino-4-hydroxy-6-hydroxymethyl-7-8-dihydropteridinediphosphate  (cytosol)
   Genes: peg.2739

3. 2-Amino-4-hydroxy-6-hydroxymethyl-7,8-dihydropteridine- (rxn02201), EC 2.5.1.15
   ABEE + 2-Amino-4-hydroxy-6-hydroxymethyl-7-8-dihydropteridinediphosphate -> PPi + Dihydropteroate  (cytosol)
   Genes: peg.2741

4. 2-Amino-4-hydroxy-6-hydroxymethyl-7,8-dihydropteridine:4- (rxn02200), EC 2.5.1.15
   ABEE + 6-hydroxymethyl dihydropterin <-> H2O + Dihydropteroate  (cytosol)
   Genes: peg.2741

5. 7,8-dihydropteroate:L-glutamate ligase (ADP-forming) (rxn01603), EC 6.3.2.17
   ATP + L-Glutamate + Dihydropteroate -> ADP + Phosphate + H+ + Dihydrofolate  (cytosol)
   Genes: peg.36

6. 5,6,7,8-Tetrahydrofolate:NADP+ oxidoreductase (rxn00686), EC 1.5.1.3
   NADP + Tetrahydrofolate <-> NADPH + H+ + Dihydrofolate  (cytosol)
   Genes: (peg.1658) or (peg.3362)

7. Dihydrofolate:NADP+ oxidoreductase (rxn01602), EC 1.5.1.3
   NADP + Dihydrofolate <-> NADPH + H+ + Folate  (cytosol)
   Genes: (peg.1658) or (peg.3362)

8. 2'-Deoxyguanosine 5'-triphosphate pyrophosphohydrolase (rxn01351), EC 3.6.1.19
   H2O + dGTP -> PPi + dGMP  (cytosol)
   Genes: peg.2366

9. 5,10-Methylenetetrahydrofolate:glycine hydroxymethyltransferase (rxn00692), EC 2.1.2.1
   H2O + Glycine + 5-10-Methylenetetrahydrofolate <-> L-Serine + Tetrahydrofolate  (cytosol)
   Genes: peg.1691

10. Tetrahydrofolate:L-glutamate gamma-ligase (ADP-forming) (rxn00689), EC 6.3.2.17
   ATP + L-Glutamate + Tetrahydrofolate -> ADP + Phosphate + H+ + THF-L-glutamate  (cytosol)
   Genes: peg.36

11. Formate:tetrahydrofolate ligase (ADP-forming) (rxn00690), EC 3.5.4.9
   ATP + Formate + Tetrahydrofolate <-> ADP + Phosphate + 10-Formyltetrahydrofolate  (cytosol)
   Genes: peg.3641

12. XTP pyrophosphohydrolase (rxn01962), EC 3.6.1.19
   H2O + XTP -> PPi + XMP  (cytosol)
   Genes: peg.2366

13. 5,10-methylenetetrahydrofolate:NADP+ oxidoreductase (rxn00907), EC 1.5.1.5
   NADP + 5-10-Methylenetetrahydrofolate <-> NADPH + 5-10-Methenyltetrahydrofolate  (cytosol)
   Genes: peg.784

14. chorismate:L-glutamine aminotransferase (rxn01257), EC 2.6.1.85
   L-Glutamine + Chorismate <-> L-Glutamate + ADC  (cytosol)
   Genes: (peg.3636) or (peg.4200)

15. 4-amino-4-deoxychorismate pyruvate-lyase (rxn03841), EC 4.1.3.38
   ADC -> Pyruvate + H+ + ABEE  (cytosol)
   Genes: peg.4201

16. 2'-Deoxyinosine-5'-triphosphate pyrophosphohydrolase (rxn02518), EC 3.6.1.19
   H2O + dITP -> PPi + dIMP  (cytosol)
   Genes: peg.2366

17. Uridine triphosphate pyrophosphohydrolase (rxn00463), EC 3.6.1.8
   H2O + UTP -> PPi + UMP  (cytosol)
   Genes: peg.2366

18. Guanosine 5'-triphosphate pyrophosphohydrolase (rxn00301), EC 3.6.1.8
   H2O + GTP -> PPi + GMP  (cytosol)
   Genes: peg.2366

19. Inosine 5'-triphosphate pyrophosphohydrolase (rxn00514), EC 3.6.1.8
   H2O + ITP -> PPi + IMP  (cytosol)
   Genes: peg.2366